One subsystem of YL27 (AGStecher/OMM12-Resource), a genome-scale metabolic model of an organism or community that the file does not name: 25 reactions and 6 genes.

1. NAD+ phosphohydrolase, EC 3.6.1.23, 3.6.1.9, 3.6.1.19
   H2O + NAD -> 2 H+ + AMP + Nicotinamide ribonucleotide  (cytosol)
   Genes: QQR08788_1 or QQR10395_1

2. ATP:nicotinamide-nucleotide adenylyltransferase, EC 2.7.7.18
   ATP + Nicotinamide ribonucleotide <-> NAD + PPi  (cytosol)

3. Nicotinamide ribonucleotide phosphohydrolase, EC 3.1.3.5
   H2O + Nicotinamide ribonucleotide -> Phosphate + N-Ribosylnicotinamide  (cytosol)
   Genes: QQR09555_1

4. Adenosine 5'-monophosphate phosphohydrolase, EC 3.1.3.5
   H2O + AMP -> Phosphate + Adenosine  (cytosol)
   Genes: QQR09555_1

5. Cytidine-5'-monophosphate phosphohydrolase, EC 3.1.3.5
   H2O + CMP -> Phosphate + Cytidine  (cytosol)
   Genes: QQR09555_1

6. Uridine 5'-monophosphate phosphohydrolase, EC 3.1.3.5
   H2O + UMP -> Phosphate + Uridine  (cytosol)
   Genes: QQR09555_1

7. Uridine ribohydrolase, EC 3.2.2.3
   H2O + Uridine <-> Uracil + D-Ribose  (cytosol)
   Genes: QQR07879_1

8. Uridine ribohydrolase, EC 3.2.2.3
   H2O + Uridine <-> Uracil + beta-D-Ribofuranose  (cytosol)
   Genes: QQR07879_1

9. Inosine 5'-monophosphate phosphohydrolase, EC 3.1.3.5
   H2O + IMP -> Phosphate + Inosine  (cytosol)
   Genes: QQR09555_1

10. Guanosine 5'-monophosphate phosphohydrolase, EC 3.1.3.5
   H2O + GMP -> Phosphate + Guanosine  (cytosol)
   Genes: QQR09555_1

11. Thymidylate 5'-phosphohydrolase, EC 3.1.3.5
   H2O + dTMP -> Phosphate + Thymidine  (cytosol)
   Genes: QQR09555_1

12. 2'-Deoxycytidine 5'-monophosphate phosphohydrolase, EC 3.1.3.5
   H2O + dCMP -> Phosphate + Deoxycytidine  (cytosol)
   Genes: QQR09555_1

13. Nicotinate D-ribonucleotide:diphosphate phosphoribosyltransferase, EC 6.3.4.21, 2.4.2.11
   PRPP + Niacin -> PPi + Nicotinate ribonucleotide  (cytosol)
   Genes: QQR10159_1

14. ATP:nicotinamide-nucleotide adenylyltransferase, EC 2.7.7.18
   ATP + Nicotinate ribonucleotide <-> PPi + Deamido-NAD  (cytosol)

15. deamido-NAD+:ammonia ligase (AMP-forming), EC 6.3.5.1
   ATP + NH3 + Deamido-NAD -> 2 H+ + NAD + AMP + PPi  (cytosol)
   Genes: QQR08638_1

16. Deamido-NAD+:L-glutamine amido-ligase (AMP-forming), EC 6.3.5.1
   H2O + ATP + L-Glutamine + Deamido-NAD -> 2 H+ + NAD + L-Glutamate + AMP + PPi  (cytosol)
   Genes: QQR08638_1

17. Deamino-NAD+ nucleotidohydrolase, EC 3.6.1.23, 3.6.1.9, 3.6.1.19
   H2O + Deamido-NAD -> 2 H+ + AMP + Nicotinate ribonucleotide  (cytosol)
   Genes: QQR08788_1 or QQR10395_1

18. Nicotinate D-ribonucleotide phosphohydrolase, EC 3.1.3.5
   H2O + Nicotinate ribonucleotide -> Phosphate + Nicotinate D-ribonucleoside  (cytosol)
   Genes: QQR09555_1

19. 2'-Deoxyguanosine 5'-monophosphate phosphohydrolase, EC 3.1.3.5
   H2O + dGMP -> Phosphate + Deoxyguanosine  (cytosol)
   Genes: QQR09555_1

20. 2'-Deoxyadenosine 5'-monophosphate phosphohydrolase, EC 3.1.3.5
   H2O + dAMP -> Phosphate + Deoxyadenosine  (cytosol)
   Genes: QQR09555_1

21. 2'-Deoxyuridine 5'-monophosphate phosphohydrolase, EC 3.1.3.5
   H2O + dUMP -> Phosphate + Deoxyuridine  (cytosol)
   Genes: QQR09555_1

22. Xanthosine 5'-phosphate phosphohydrolase, EC 3.1.3.5
   H2O + XMP -> Phosphate + Xanthosine  (cytosol)
   Genes: QQR09555_1

23. 5'-ribonucleotide phosphohydrolase, EC 3.1.3.5
   H2O + 5'-Ribonucleotide -> H+ + Phosphate + Ribonucleoside  (cytosol)
   Genes: QQR09555_1

24. nicotinic acid mononucleotide pyrophosphorylase, EC 6.3.4.21, 2.4.2.11
   H2O + ATP + PRPP + Niacin -> H+ + ADP + Phosphate + PPi + Nicotinate ribonucleotide  (cytosol)
   Genes: QQR10159_1

25. 5'-nucleotidase (dIMP), EC 3.1.3.5
   H2O + dIMP -> Phosphate + Deoxyinosine  (cytosol)
   Genes: QQR09555_1

Subsystem: pyridine nucleotide cycling (plants)